Pathway: Nitrogen metabolism - Sphingomonas sp. M1-B02
KEGG pathway spmb00910
Organism: Sphingomonas sp. M1-B02 (Prokaryotes > Bacteria > Alphaproteobacteria > Sphingomonas)
Projected from a reference pathway through KEGG orthologs, so not all of it need apply to this organism.
Only part of this genome's gene assignments is listed here.
Class: Metabolism > Energy metabolism

The biological process of the nitrogen cycle is a complex interplay among different microorganisms catalyzing different reactions, where nitrogen is found in various oxidation states ranging from +5 in nitrate to -3 in ammonia. The core nitrogen cycle involves four reduction pathways and two oxidation pathways. Nitrogen fixation is the process of reducing atmospheric molecular nitrogen to ammonia, a biologically useful reduced form incorporated into amino acids and other vital compounds. The ability of fixing atmospheric nitrogen by the nitrogenase enzyme complex is present in restricted prokaryotes (diazotrophs). The other reduction pathways are assimilatory nitrate reduction and dissimilatory nitrate reduction both for conversion to ammonia, and denitrification. Denitrification is a respiration in which nitrate or nitrite is reduced as a terminal electron acceptor under low oxygen or anoxic conditions, producing gaseous nitrogen compounds (N2, NO and N2O) to the atmosphere. The two oxidation pathways are nitrification and anaerobic ammonium oxidation (anammox). Nitrification is the oxidation of ammonia (NH3) with oxygen into nitrite followed by the oxidation of nitrite into nitrate. The first step is performed by ammonia-oxidizing microorganisms (e.g., Nitrosomonas and Nitrosococcus) and the second step by nitrite-oxidizing microorganisms (e.g., Nitrobacter). Anammox is a biochemical process of oxidizing ammonium (NH4+) into dinitrogen gas (N2) using nitrite as an electron acceptor. It occurs in the anammoxosome, a membrane bound compartment inside the cytoplasm, of anammox bacteria (e.g., Planctomycetes).

Assimilatory nitrate reduction, nitrate => ammonia (module M00531, complete in this genome):
1. Nitrate <=> Nitrite. Nitrite + Acceptor + H2O <=> Nitrate + Reduced acceptor (R00798, EC 1.7.99.-). Catalysed by assimilatory nitrate reductase catalytic subunit: OKW87_02285.
2. Nitrite => Ammonia. Ammonia + 3 NAD+ + 2 H2O <=> Nitrite + 3 NADH + 3 H+ (R00787, EC 1.7.1.4). Catalysed by nitrite reductase [NAD(P)H] small subunit: nirD (OKW87_02280); nitrite reductase [NAD(P)H] large subunit: nirB (OKW87_02275). Alternatively: Ammonia + 3 NADP+ + 2 H2O <=> Nitrite + 3 NADPH + 3 H+ (R00789, EC 1.7.1.4). Catalysed by nitrite reductase [NAD(P)H] small subunit: nirD; nitrite reductase [NAD(P)H] large subunit: nirB.

Further reactions:
- Ammonia => L-Glutamine. ATP + L-Glutamate + Ammonia <=> ADP + Orthophosphate + L-Glutamine (R00253, EC 6.3.1.2). Catalysed by glutamine synthetase: glnA (OKW87_16635).
- L-Glutamate <=> Ammonia. L-Glutamate + NADP+ + H2O <=> 2-Oxoglutarate + Ammonia + NADPH + H+ (R00248, EC 1.4.1.13). Catalysed by glutamate synthase (NADPH) large chain: gltB (OKW87_12595).
- L-Glutamine => L-Glutamate. 2 L-Glutamate + NADP+ <=> L-Glutamine + 2-Oxoglutarate + NADPH + H+ (R00114, EC 1.4.1.13). Catalysed by glutamate synthase (NADPH) large chain: gltB.

Modules complete in this genome:
- Assimilatory nitrate reduction, nitrate => ammonia (M00531)
